One subsystem of EMBL GEMs Treponema vincentii F0403, a genome-scale metabolic model of Treponema vincentii F0403: 3 reactions and 2 genes.
The model file names no subsystems; reactions are grouped by the subsystem or pathway that their identifiers have in BiGG, VMH, KEGG or MetaCyc, so a group may be only a fragment of its pathway.

1. Fatty acid  CoA ligase  hexadecanoate, EC 6.2.1.3
   ATP + Coenzyme A + Hexadecanoate (n-C16:0) → AMP + Palmitoyl-CoA (n-C16:0CoA) + Diphosphate  (cytosol)
   Genes: HMPREF1222_RS00340 or HMPREF1222_RS03925

2. Fatty acid  CoA ligase  hexadecenoate
   ATP + Coenzyme A + Hexadecenoate (n-C16:1) → AMP + Hexadecenoyl-CoA (n-C16:1CoA) + Diphosphate  (cytosol)
   Genes: HMPREF1222_RS00340

3. Fatty acid  CoA ligase  octadecenoate
   ATP + Coenzyme A + Octadecenoate (n-C18:1) → AMP + Octadecenoyl-CoA (n-C18:1CoA) + Diphosphate  (cytosol)
   Genes: HMPREF1222_RS00340

Genes: HMPREF1222_RS00340, HMPREF1222_RS03925

Subsystem: Fatty acid activation